One subsystem of KBase model GCF_000422165.1, a genome-scale metabolic model of Lactobacillus helveticus CNRZ32: 6 reactions and 4 genes.
The model file names no subsystems; reactions are grouped by the subsystem or pathway that their identifiers have in BiGG, VMH, KEGG or MetaCyc, so a group may be only a fragment of its pathway.

1. Lactose galactohydrolase, EC 3.2.1.108, 3.2.1.23
   H2O + LACT <-> D-Glucose + Galactose  (cytosol)
   Genes: LHE_RS19975 or LHE_RS19980

2. Maltodextrin glucosidase (maltopentaose)
   H2O + Maltopentaose <-> D-Glucose + Maltotetraose  (cytosol)
   Genes: LHE_RS12715

3. Maltodextrin glucosidase (maltohexaose)
   H2O + Maltohexaose <-> D-Glucose + Maltopentaose  (cytosol)
   Genes: LHE_RS12715

4. Maltodextrin glucosidase (maltotetraose)
   H2O + Maltotetraose <-> D-Glucose + Amylotriose  (cytosol)
   Genes: LHE_RS12715

5. Maltodextrin glucosidase (maltoheptaose)
   H2O + Maltoheptaose <-> D-Glucose + Maltohexaose  (cytosol)
   Genes: LHE_RS12715

6. Arbutin 6-phosphate glucohydrolase, EC 3.2.1.86
   H2O + Arbutin-6P <-> D-glucose-6-phosphate + Quinol  (cytosol)
   Genes: LHE_RS16560

Genes: LHE_RS12715, LHE_RS19975, LHE_RS19980, LHE_RS16560

Subsystem: Alternate Carbon Metabolism